Transport, extracellular in Homo sapiens
Subsystem of K562_Zielinski_2017_core (PhysiCelldFBA/dfba_sbml_models), a genome-scale metabolic model of Homo sapiens. It holds 38 reactions and 52 genes.
The model file names no subsystems; reactions are grouped by the subsystem or pathway that their identifiers have in BiGG, VMH, KEGG or MetaCyc, so a group may be only a fragment of its pathway.

1. L-alanine reversible transport via proton symport
   L-Alanine [extracellular space] + H+ [extracellular space] <-> L-Alanine [cytosol] + H+ [cytosol]
   Genes: SLC36A1

2. L-arginine transport in via sodium symport
   L-Arginine [extracellular space] + Sodium [extracellular space] <-> L-Arginine [cytosol] + Sodium [cytosol]
   Genes: SLC6A14

3. L-asparagine transport in via sodium symport
   L-Asparagine [extracellular space] + Sodium [extracellular space] <-> L-Asparagine [cytosol] + Sodium [cytosol]
   Genes: SLC6A14 or SLC38A4 or SLC38A2 or SLC38A1

4. choline, sodium cotransport
   Choline [extracellular space] + Sodium [extracellular space] <-> Choline [cytosol] + Sodium [cytosol]
   Genes: SLC5A7

5. citrate transport via sodium symport
   Citrate [extracellular space] + 2 Sodium [extracellular space] <-> Citrate [cytosol] + 2 Sodium [cytosol]
   Genes: SLC13A2

6. CO2 transporter via diffusion
   CO2 [extracellular space] <-> CO2 [cytosol]

7. L-glutamine reversible transport via sodium symport
   L-Glutamine [extracellular space] + Sodium [extracellular space] -> L-Glutamine [cytosol] + Sodium [cytosol]
   Genes: SLC6A14 or SLC38A4 or SLC38A2 or SLC38A1

8. glycine reversible transport via proton symport
   Glycine [extracellular space] + H+ [extracellular space] <-> Glycine [cytosol] + H+ [cytosol]
   Genes: SLC36A1

9. glycine transport via sodium symport
   Glycine [extracellular space] + Sodium [extracellular space] -> Glycine [cytosol] + Sodium [cytosol]
   Genes: SLC6A14 or SLC38A4 or SLC38A2 or SLC38A1

10. H2O transport via diffusion
   H2O [extracellular space] <-> H2O [cytosol]
   Genes: SLC5A1

11. L-isoleucine transport in via sodium symport
   L-Isoleucine [extracellular space] + Sodium [extracellular space] -> L-Isoleucine [cytosol] + Sodium [cytosol]
   Genes: SLC6A14

12. L-lactate reversible transport via proton symport
   H+ [extracellular space] + L-Lactate [extracellular space] <-> H+ [cytosol] + L-Lactate [cytosol]
   Genes: SLC16A1 or SLC16A7 or SLC16A8 or SLC16A3

13. L-leucine transport in via sodium symport
   L-Leucine [extracellular space] + Sodium [extracellular space] -> L-Leucine [cytosol] + Sodium [cytosol]
   Genes: SLC6A14 or SLC3A2 or SLC38A4 or SLC38A1 or SLC7A1 or SLC7A2 or SLC7A3

14. L-lysine transport in via sodium symport
   L-Lysine [extracellular space] + Sodium [extracellular space] -> L-Lysine [cytosol] + Sodium [cytosol]
   Genes: SLC6A14 or SLC22A5

15. sodium transport (uniport)
   Sodium [extracellular space] -> Sodium [cytosol]
   Genes: SLC5A3 or SLC5A5 or SLC5A1

16. sodium proton antiporter (H:NA is 1:1)
   Sodium [cytosol] + H+ [extracellular space] <-> H+ [cytosol] + Sodium [extracellular space]
   Genes: SLC9A2 or SLC9A3 or SLC9A4 or SLC9A5 or SLC9A1

17. Na+-K+-Cl- cotransport (NH4+)
   2 Chloride [extracellular space] + Sodium [extracellular space] + Ammonium [extracellular space] <-> 2 Chloride [cytosol] + Sodium [cytosol] + Ammonium [cytosol]
   Genes: SLC12A1 or SLC12A2

18. K+-Cl- cotransport
   Chloride [extracellular space] + potassium [extracellular space] <-> Chloride [cytosol] + potassium [cytosol]
   Genes: SLC12A5 or SLC12A4 or SLC12A6 or SLC12A7

19. Na+-K+-Cl- cotransport
   2 Chloride [extracellular space] + potassium [extracellular space] + Sodium [extracellular space] <-> 2 Chloride [cytosol] + potassium [cytosol] + Sodium [cytosol]
   Genes: SLC12A1 or SLC12A2

20. L-aspartate transport via Na, H symport and K antiport
   potassium [cytosol] + L-Aspartate [extracellular space] + H+ [extracellular space] + 3 Sodium [extracellular space] -> L-Aspartate [cytosol] + H+ [cytosol] + 3 Sodium [cytosol] + potassium [extracellular space]
   Genes: SLC1A1 or SLC1A2 or SLC1A3 or SLC1A6 or SLC1A7

21. Diffusion of aspartate into blood
   L-Aspartate [cytosol] -> L-Aspartate [extracellular space]

22. Na+/K+ exchanging ATPase, EC 3.6.3.9
   ATP [cytosol] + H2O [cytosol] + Sodium [cytosol] + potassium [extracellular space] -> ADP [cytosol] + H+ [cytosol] + potassium [cytosol] + Phosphate [cytosol] + Sodium [extracellular space]
   Genes: (ATP1B1 and ATP1A3) or (ATP1A2 and ATP1B4) or (ATP1B3 and ATP1A1) or (ATP1B1 and ATP1A4) or (ATP1B2 and ATP1A3) or (ATP1B2 and ATP1A1) or (ATP1B2 and ATP1A2) or (ATP1B1 and ATP1A1) or (ATP1B4 and ATP1A1) or (ATP1A4 and ATP1B4) or (ATP1B1 and ATP1A2)

23. Glutamate transport via Na, H symport and K antiport
   potassium [cytosol] + L-Glutamate [extracellular space] + H+ [extracellular space] + 3 Sodium [extracellular space] -> L-Glutamate [cytosol] + H+ [cytosol] + 3 Sodium [cytosol] + potassium [extracellular space]
   Genes: SLC1A1 or SLC1A2 or SLC1A3 or SLC1A6 or SLC1A7

24. L-glutamate secretion via secretory vesicle (ATP driven), EC 3.6.3.21
   ATP [cytosol] + L-Glutamate [cytosol] + H2O [cytosol] -> ADP [cytosol] + H+ [cytosol] + Phosphate [cytosol] + L-Glutamate [extracellular space]
   Genes: SLC17A6 or SLC17A7 or SLC17A8

25. o2 transport (diffusion)
   O2 [extracellular space] <-> O2 [cytosol]

26. L-phenylalanine transport in via sodium symport
   Sodium [extracellular space] + L-Phenylalanine [extracellular space] -> Sodium [cytosol] + L-Phenylalanine [cytosol]
   Genes: SLC6A14 or SLC38A4 or SLC38A2 or SLC38A1 or SLC7A1 or SLC7A2 or SLC7A3

27. phosphate mitochondrial transport via proton symport
   2 H+ [cytosol] + Phosphate [cytosol] <-> 2 H+ [mitochondrion] + Phosphate [mitochondrion]

28. phosphate transport in/out via Na+ symporter
   1.5 Sodium [extracellular space] + Phosphate [extracellular space] <-> 1.5 Sodium [cytosol] + Phosphate [cytosol]
   Genes: SLC20A1 or SLC20A2

29. L-proline reversible transport via proton symport
   H+ [extracellular space] + L-Proline [extracellular space] <-> H+ [cytosol] + L-Proline [cytosol]
   Genes: SLC36A1

30. Na+/Proline-L symporter
   Sodium [extracellular space] + L-Proline [extracellular space] -> Sodium [cytosol] + L-Proline [cytosol]
   Genes: SLC38A4 or SLC38A2 or SLC38A1

31. L-serine via sodium symport
   Sodium [extracellular space] + L-Serine [extracellular space] <-> Sodium [cytosol] + L-Serine [cytosol]
   Genes: SLC6A14 or SLC38A4 or SLC38A2 or SLC38A1

32. L-threonine  via sodium symport
   Sodium [extracellular space] + L-Threonine [extracellular space] -> Sodium [cytosol] + L-Threonine [cytosol]
   Genes: SLC6A14 or SLC38A2 or SLC38A1

33. L-tryptophan transport in via sodium symport
   Sodium [extracellular space] + L-Tryptophan [extracellular space] -> Sodium [cytosol] + L-Tryptophan [cytosol]
   Genes: SLC6A14

34. L-tyrosine transport in via sodium symport
   Sodium [extracellular space] + L-Tyrosine [extracellular space] -> Sodium [cytosol] + L-Tyrosine [cytosol]
   Genes: SLC6A14

35. Urea transport via facilitate diffusion
   Urea [extracellular space] <-> Urea [cytosol]
   Genes: SLC14A1 or SLC14A2 or SLC5A5 or SLC5A1

36. L-valine transport in via sodium symport
   Sodium [extracellular space] + L-Valine [extracellular space] -> Sodium [cytosol] + L-Valine [cytosol]
   Genes: SLC6A14

37. chloride transport via bicarbonate countertransport (2:1)
   Bicarbonate [cytosol] + 2 Chloride [extracellular space] -> 2 Chloride [cytosol] + Bicarbonate [extracellular space]
   Genes: SLC26A6 or SLC26A6 or SLC26A6

38. bicarbonate transport (Na/HCO3 cotransport)
   Bicarbonate [extracellular space] + Sodium [extracellular space] <-> Bicarbonate [cytosol] + Sodium [cytosol]
   Genes: SLC4A7

Genes: SLC36A1, SLC6A14, SLC38A4, SLC38A2, SLC38A1, SLC1A1, SLC1A2, SLC1A3, SLC1A6, SLC1A7, SLC5A7, SLC13A2, SLC26A6, SLC17A6, SLC17A7, SLC17A8, SLC5A1, SLC4A7, SLC12A5, SLC12A4, SLC12A6, SLC12A7, SLC16A1, SLC16A7, SLC16A8, SLC16A3, SLC3A2, SLC7A1, SLC7A2, SLC7A3, SLC22A5, SLC5A3, SLC5A5, SLC9A2, SLC9A3, SLC9A4, SLC9A5, SLC9A1, SLC12A1, SLC12A2, ATP1B1, ATP1A3, ATP1A2, ATP1B4, ATP1B3, ATP1A1, ATP1A4, ATP1B2, SLC20A1, SLC20A2, SLC14A1, SLC14A2